M2_S150.asm1 (Gibbons-Lab/2023_cdiff_venturelli): Cofactor and Prosthetic Group Metabolism
Organism: an organism or community that the file does not name
8 reactions and 5 genes.
The model file names no subsystems; reactions are grouped by the subsystem or pathway that their identifiers have in BiGG, VMH, KEGG or MetaCyc, so a group may be only a fragment of its pathway.

1. Hydroxymethylpyrimidine kinase (ATP) (HMPK1_1)
   4-Amino-5-hydroxymethyl-2-methylpyrimidine + ATP => 4-Amino-2-methyl-5-phosphomethylpyrimidine + ADP + H+  (cytosol)

2. Lipoate-ATP adenylate transferase (LIPATPT_2)
   ATP + H+ + Lipoate => Lipoyl-AMP + Diphosphate  (cytosol)
   Genes: M2_S150_k141_121_74

3. Staphyloferrin A Mediated Iron Acquisition (SMIA1)
   Fe2+ + Staphyloferrin A <=> Iron bound extracellular staphyloferrin A  (extracellular space)
   Genes: M2_S150_k141_16_146

4. Staphyloferrin B Mediated Iron Acquisition (SMIB1)
   Fe2+ + Staphyloferrin B <=> Iron bound extracellular staphyloferrin B  (extracellular space)
   Genes: M2_S150_k141_16_146

5. O-succinylbenzoate-CoA ligase (SUCBZL_1)
   ATP + CoA + O-Succinylbenzoate => AMP + Diphosphate + O-Succinylbenzoyl-CoA  (cytosol)

6. Hydrogen peroxide reductase (thioredoxin) (THIORDXi), EC 1.11.1.15, 1.11.1.16
   Hydrogen peroxide + Reduced thioredoxin => 2 H2O + Oxidized thioredoxin  (cytosol)
   Genes: M2_S150_k141_16_181 or M2_S150_k141_92_110

7. GcvH-L complex ADP ribosylation (GCVHADPr)
   N-Lipoyl gcvh-L protein + NAD+ => N-Lipoyl ADP-ribose gcvh-L protein + Nicotinamide  (cytosol)

8. GcvH-L complex reverse ADP ribosylation (GCVHRADPr)
   N-Lipoyl ADP-ribose gcvh-L protein + H2O => ADPribose + N-Lipoyl gcvh-L protein + H+  (cytosol)
   Genes: M2_S150_k141_13_10